target_model_Cluster07_nrps (kaist-sbml/gem): Glycine and Serine Metabolism
Organism: an organism or community that the file does not name
8 reactions and 14 genes.

1. glycerate kinase (GLYCK2), EC 2.7.1.165, 2.7.1.31
   ATP + (R)-Glycerate -> D-Glycerate 2-phosphate + ADP + H+  (cytoplasm)
   Genes: XNR_RS02280 or XNR_RS23450

2. phosphoglycerate dehydrogenase (PGCD), EC 1.1.1.95
   NAD+ + 3-Phospho-D-glycerate -> 3-Phosphohydroxypyruvate + H+ + NADH  (cytoplasm)
   Genes: XNR_RS06530 or XNR_RS13160

3. phosphoserine transaminase (PSERT), EC 2.6.1.52
   3-Phosphohydroxypyruvate + L-Glutamate -> 2-Oxoglutarate + O-Phospho-L-serine  (cytoplasm)
   Genes: XNR_RS11375

4. phosphoserine phosphatase (L-serine) (PSP_L), EC 3.1.3.3
   H2O + O-Phospho-L-serine -> Phosphate + L-Serine  (cytoplasm)
   Genes: XNR_RS24835

5. glycine hydroxymethyltransferase (GHMT2)
   L-Serine + 5,6,7,8-Tetrahydrofolate -> 5,10-Methylenetetrahydrofolate + H2O + Glycine  (cytoplasm)
   Genes: XNR_RS06735 or XNR_RS06735

6. glycine C-acetyltransferase (GLYAT), EC 2.3.1.29, 2.3.1.37
   Glycine + Acetyl-CoA <-> CoA + L-2-Amino-3-oxobutanoate  (cytoplasm)
   Genes: XNR_RS27585 or XNR_RS29345 or XNR_RS00095

7. L-serine deaminase (SERD_L), EC 4.3.1.15, 4.3.1.17, 4.3.1.19
   L-Serine -> Pyruvate + Ammonium  (cytoplasm)
   Genes: XNR_RS11380 or XNR_RS20005 or XNR_RS06740

8. L-threonine dehydrogenase (THRD), EC 1.1.1.103
   L-Threonine + NAD+ -> L-2-Amino-3-oxobutanoate + H+ + NADH  (cytoplasm)
   Genes: XNR_RS04815